Cardiolipin Biosynthesis CL(14:0/i-16:0/18:0/i-20:0) (SMP0277992)

Organism: Mus musculus
Category: Metabolite Pathway / Metabolic

Description:
Cardiolipin (CL) is an important component of the inner mitochondrial membrane where it constitutes about 20% of the total lipid composition. It is essential for the optimal function of numerous enzymes that are involved in mitochondrial energy metabolism (Wikipedia). Cardiolipin biosynthesis occurs mainly in the mitochondria, but there also exists an alternative synthesis route for CDP-diacylglycerol that takes place in the endoplasmic reticulum. This second route may supplement this pathway. All membrane-localized enzymes are coloured dark green in the image. First, dihydroxyacetone phosphate (or glycerone phosphate) from glycolysis is used by the cytosolic enzyme glycerol-3-phosphate dehydrogenase [NAD(+)] to synthesize sn-glycerol 3-phosphate. Second, the mitochondrial outer membrane enzyme glycerol-3-phosphate acyltransferase esterifies an acyl-group to the sn-1 position of sn-glycerol 3-phosphate to form 1-acyl-sn-glycerol 3-phosphate (lysophosphatidic acid or LPA). Third, the enzyme 1-acyl-sn-glycerol-3-phosphate acyltransferase converts LPA into phosphatidic acid (PA or 1,2-diacyl-sn-glycerol 3-phosphate) by esterifying an acyl-group to the sn-2 position of the glycerol backbone. PA is then transferred to the inner mitochondrial membrane to continue cardiolipin synthesis. Fourth, magnesium-dependent phosphatidate cytidylyltransferase catalyzes the conversion of PA into CDP-diacylglycerol. Fifth, CDP-diacylglycerol--glycerol-3-phosphate 3-phosphatidyltransferase synthesizes phosphatidylglycerophosphate (PGP). Sixth, phosphatidylglycerophosphatase and protein-tyrosine phosphatase dephosphorylates PGP to form phosphatidylglycerol (PG). Last, cardiolipin synthase catalyzes the synthesis of cardiolipin by transferring a phosphatidyl group from a second CDP-diacylglycerol to PG. It requires a divalent metal cation cofactor.

References:
PMID 3027100, PMID 3755721, PMID 3015943, PMID 1721057, PMID 16682971, PMID 16141072